One subsystem of Path2Models BMID000000141032, a genome-scale metabolic model of Ralstonia solanacearum (strain GMI1000): 41 reactions and 77 genes.
The model assigns no subsystems; reactions are grouped by the KEGG pathway of their KEGG reaction, so a group may be only a fragment of its pathway. Arrows are two-way because the pipeline did not curate directions.

- CoA + acetoacetyl-CoA(4-) ⇌ 2 acetyl-CoA(4-) in the intracellular. Acetyl-CoA:acetyl-CoA C-acetyltransferase (EC 2.3.1.16, 2.3.1.9), encoded by RSc0276 or RSc1632 or RSc1637 or RSc1761.
- dihydrolipoylprotein + acetyl-CoA(4-) ⇌ CoA + [Dihydrolipoyllysine-residue acetyltransferase] S-acetyldihydrolipoyllysine in the intracellular. acetyl-CoA:enzyme N6-(dihydrolipoyl)lysine S-acetyltransferase (EC 2.3.1.12), encoded by RSc1601 or RSc1799 or RSc1271 or RSc1600 or RSc1603 or RSc1797 or RSc1798.
- H(+) + [Dihydrolipoyllysine-residue acetyltransferase] S-acetyldihydrolipoyllysine + Thiamine diphosphate ⇌ 2-Hydroxyethyl-ThPP + Enzyme N6-(lipoyl)lysine in the intracellular. R03270 (EC 1.2.4.1), encoded by RSc1600 or RSc1797 or RSc1798 or RSc1271 or RSc1601 or RSc1603 or RSc1799.
- H(+) + H(+) + pyruvate + Thiamine diphosphate ⇌ CO(2) + 2-Hydroxyethyl-ThPP in the intracellular. pyruvate:thiamin diphosphate acetaldehydetransferase (decarboxylating) (EC 1.2.4.1, 2.2.1.6, 4.1.1.1), encoded by RSc1600 or RSc1797 or RSc1798 or RSc1353 or RSc2076 or RSc2077 or RSc1271 or RSc1601 or RSc1603 or RSc1799 or MetaCyc_GCVU_1630_MONOMER or MetaCyc_GCVU_1831_MONOMER.
- H(+) + oxaloacetate + GTP ⇌ CO(2) + GDP(2-) + phosphoenolpyruvate in the intracellular. GTP:oxaloacetate carboxy-lyase (adding GTP;phosphoenolpyruvate-forming) (EC 4.1.1.32), encoded by RSc0017 or RSc2358 or MetaCyc_GCVU_17_MONOMER.
- H(+) + CO(2) + phosphoenolpyruvate + IDP ⇌ ITP(3-) + oxaloacetate in the intracellular. ITP:oxaloacetate carboxy-lyase (adding ITP; phosphoenolpyruvate-forming) (EC 4.1.1.32, 4.1.1.49), encoded by RSc0017 or RSc2358.
- H(+) + NADH(2-) + oxaloacetate ⇌ NAD(+) + (S)-malate in the intracellular. (S)-malate:NAD+ oxidoreductase (EC 1.1.1.299, 1.1.1.37, 1.1.1.38), encoded by RSc1998 or MetaCyc_GCVU_2034_MONOMER.
- H2O + fumarate(2-) ⇌ (S)-malate in the intracellular. (S)-malate hydro-lyase (fumarate-forming) (EC 4.2.1.2), encoded by RSc1955 or RSp1279 or MetaCyc_GCVU_4788_MONOMER or MetaCyc_GCVU_1991_MONOMER.
- CO(2) + pyruvate + NADPH ⇌ NADP(+) + (S)-malate in the intracellular. (S)-Malate:NADP+ oxidoreductase(oxaloacetate-decarboxylating) (EC 1.1.1.38, 1.1.1.39, 1.1.1.40, 4.1.1.3), encoded by RSc2123 or RSc2767 or MetaCyc_GCVU_2809_MONOMER.
- H(+) + FAD + (S)-malate ⇌ H(+) + FADH2 + oxaloacetate in the intracellular. (S)-Malate:(acceptor) oxidoreductase (EC 1.1.5.4, 1.1.99.16), encoded by RSp0814.
- H(+) + oxaloacetate + phosphate ⇌ CO(2) + H2O + phosphoenolpyruvate in the intracellular. phosphate:oxaloacetate carboxy-lyase (adding phosphate;phosphoenolpyruvate-forming) (EC 4.1.1.31), encoded by RSc2358 or RSc0017.
- NAD(+) + (S)-malate ⇌ NADH(2-) + CO(2) + pyruvate in the intracellular. (S)-malate:NAD+ oxidoreductase (decarboxylating) (EC 1.1.1.38, 1.1.1.39, 1.1.1.40, 4.1.1.3), encoded by RSc2123 or RSc2767 or MetaCyc_GCVU_2160_MONOMER.
- H(+) + CO(2) + reduced ferredoxin + acetyl-CoA(4-) ⇌ CoA + oxidized ferredoxin + pyruvate in the intracellular. pyruvate:ferredoxin 2-oxidoreductase (CoA-acetylating) (EC 1.2.7.-, 1.2.7.1), encoded by RSc1271 or RSc1600 or RSc1601 or RSc1603 or RSc1797 or RSc1798 or RSc1799.
- pyruvate + ATP ⇌ H(+) + ADP + phosphoenolpyruvate in the intracellular. ATP:pyruvate 2-O-phosphotransferase (EC 2.7.1.40), encoded by RSc0572 or RSp1448 or RSc1211 or RSc1421 or MetaCyc_GCVU_4957_MONOMER or MetaCyc_GCVU_575_MONOMER.
- H2O + pyruvate + ATP ⇌ 2 H(+) + AMP + phosphoenolpyruvate + phosphate in the intracellular. ATP:pyruvate,water phosphotransferase (EC 2.7.9.2), encoded by RSc1421 or RSc0572 or RSp1448 or MetaCyc_GCVU_1443_MONOMER.
- pyruvate + ribonucleoside triphosphate ⇌ ribonucleoside diphosphate + phosphoenolpyruvate in the intracellular. NTP:pyruvate O2-phosphotransferase (EC 2.7.1.40), encoded by RSc0572 or RSp1448 or RSc1421.
- CO(2) + ADP + phosphoenolpyruvate ⇌ ATP + oxaloacetate in the intracellular. ATP:oxaloacetate carboxy-lyase (transphosphorylating;phosphoenolpyruvate-forming) (EC 4.1.1.49), encoded by RSc0017 or RSc2358.
- H(+) + oxaloacetate + NADPH ⇌ NADP(+) + (S)-malate in the intracellular. (S)-malate:NADP+ oxidoreductase (EC 1.1.1.299, 1.1.1.82), encoded by RSc1998.
- H2O + acetyl-CoA(4-) + glyoxylate ⇌ H(+) + CoA + (S)-malate in the intracellular. acetyl-CoA:glyoxylate C-acetyltransferase (thioester-hydrolysing, carboxymethyl-forming) (EC 2.3.3.9, 4.1.3.2), encoded by RSc1363 or MetaCyc_GCVU_1385_MONOMER.
- H2O + NADP(+) + acetaldehyde ⇌ 2 H(+) + acetate + NADPH in the intracellular. Acetaldehyde:NADP+ oxidoreductase (EC 1.2.1.3, 1.2.1.4, 1.2.1.5), encoded by RS02148 or RSc0161 or RSc2350 or RSc3128.
- H2O + acetaldehyde + NAD(+) ⇌ 2 H(+) + NADH(2-) + acetate in the intracellular. Acetaldehyde:NAD+ oxidoreductase (EC 1.17.1.4, 1.2.1.18, 1.2.1.19, 1.2.1.21, 1.2.1.22, 1.2.1.24, 1.2.1.28, 1.2.1.3, 1.2.1.31, 1.2.1.32, 1.2.1.36, 1.2.1.39, 1.2.1.41, 1.2.1.46, 1.2.1.47, 1.2.1.48, 1.2.1.5, 1.2.1.69, 1.2.1.8, 1.5.1.12), encoded by RS02148 or RSc0161 or RSc2350 or RSc3128 or MetaCyc_GCVU_629_MONOMER.
- H(+) + acetate + ATP ⇌ diphosphate(3-) + acetyl AMP in the intracellular. ATP:acetate adenylyltransferase (EC 6.2.1.1), encoded by RS05310 or RS05571 or RSc1952.
- H(+) + AMP + acetyl-CoA(4-) ⇌ CoA + acetyl AMP in the intracellular. acetyl adenylate:CoA acetyltransferase (EC 6.2.1.1), encoded by RS05310 or RS05571 or RSc1952.
- H2O + acetyl phosphate(2-) ⇌ H(+) + acetate + phosphate in the intracellular. Acetyl phosphate phosphohydrolase (EC 3.6.1.7), encoded by RSc0219 or RSc3370.
- CoA + acetate + ATP ⇌ acetyl-CoA(4-) + ADP + phosphate in the intracellular. Acetate:CoA ligase (ADP-forming) (EC 6.2.1.13), encoded by RS05310 or RS05571 or RSc1952.
- H2O + acetyl-CoA(4-) + 3-methyl-2-oxobutanoate ⇌ H(+) + CoA + (2S)-2-isopropylmalate(2-) in the intracellular. acetyl-CoA:3-methyl-2-oxobutanoate C-acetyltransferase (thioester-hydrolysing, carboxymethyl-forming) (EC 2.3.3.13, 4.1.3.12), encoded by RSc2072 or RSp0322 or MetaCyc_GCVU_3826_MONOMER or MetaCyc_GCVU_2109_MONOMER.
- H(+) + NADH(2-) + acetyl-CoA(4-) ⇌ CoA + acetaldehyde + NAD(+) in the intracellular. acetaldehyde:NAD+ oxidoreductase (CoA-acetylating) (EC 1.2.1.10), encoded by RS01665 or MetaCyc_GCVU_629_MONOMER or MetaCyc_GCVU_4398_MONOMER or MetaCyc_GCVU_3187_MONOMER.
- H(+) + NADH(2-) + Enzyme N6-(lipoyl)lysine ⇌ dihydrolipoylprotein + NAD(+) in the intracellular. enzyme N6-(dihydrolipoyl)lysine:NAD+ oxidoreductase (EC 1.8.1.4), encoded by RSc1271 or RSc1603 or RSc1269 or RSc1270 or RSp1364 or RSc1600 or RSc1601 or RSc1797 or RSc1798 or RSc1799.
- H(+) + NADH(2-) + pyruvate ⇌ (R)-lactate + NAD(+) in the intracellular. (R)-Lactate:NAD+ oxidoreductase (EC 1.1.1.28), encoded by RSc3131 or MetaCyc_GCVU_3190_MONOMER.
- 2 H(+) + pyruvate + 2 ferrocytochrome c ⇌ 2 ferricytochrome c + (R)-lactate in the intracellular. (R)-Lactate:ferricytochrome-c 2-oxidoreductase (EC 1.1.2.4), encoded by RSc2664.
- H(+) + (R)-lactate + glutathione ⇌ (R)-S-lactoylglutathionate(1-) + H2O in the intracellular. (R)-S-Lactoylglutathione hydrolase (EC 3.1.2.6), encoded by RSc1515 or MetaCyc_GCVU_1542_MONOMER.
- methylglyoxal + glutathione ⇌ (R)-S-lactoylglutathionate(1-) in the intracellular. (R)-S-Lactoylglutathione methylglyoxal-lyase (isomerizing) (EC 4.4.1.5), encoded by RSc0520 or MetaCyc_GCVU_522_MONOMER.
- H2O + NAD(+) + (R)-lactaldehyde ⇌ 2 H(+) + NADH(2-) + (R)-lactate in the intracellular. (R)-Lactaldehyde:NAD+ 2-oxidoreductase (EC 1.2.1.21, 1.2.1.23), no gene assigned.
- H(+) + NADH(2-) + methylglyoxal ⇌ NAD(+) + (R)-lactaldehyde in the intracellular. (R)-Lactaldehyde:NAD+ oxidoreductase (EC 1.1.1.21, 1.1.1.78, 1.1.1.79), encoded by RSc0262.
- H(+) + NADH(2-) + pyruvate ⇌ (S)-lactate + NAD(+) in the intracellular. (S)-Lactate:NAD+ oxidoreductase (EC 1.1.1.27), no gene assigned.
- H(+) + malonyl-CoA(5-) + ADP + phosphate ⇌ acetyl-CoA(4-) + ATP + bicarbonate in the intracellular. Acetyl-CoA:carbon-dioxide ligase (ADP-forming) (EC 6.4.1.2), encoded by RSc1169 or RSc1980 or RSc2786 or RSc2787 or RSp0940 or RSp0941.
- pyruvate + ATP + bicarbonate ⇌ H(+) + oxaloacetate + ADP + phosphate in the intracellular. Pyruvate:carbon-dioxide ligase (ADP-forming) (EC 6.4.1.1), no gene assigned.
- CoA + pyruvate ⇌ acetyl-CoA(4-) + formate in the intracellular. Acetyl-CoA:formate C-acetyltransferase (EC 1.97.1.4, 2.3.1.54), encoded by RSc1271 or RSc1600 or RSc1601 or RSc1603 or RSc1797 or RSc1798 or RSc1799.
- CoA + acetyl phosphate(2-) ⇌ acetyl-CoA(4-) + phosphate in the intracellular. acetyl-CoA:phosphate acetyltransferase (EC 2.3.1.8), no gene assigned.
- acetyl phosphate(2-) + ADP ⇌ acetate + ATP in the intracellular. ATP:acetate phosphotransferase (EC 2.7.2.1, 2.7.2.15), no gene assigned.
- succinate(2-) + Ubiquinone ⇌ Ubiquinol + fumarate(2-) in the intracellular. Succinate:ubiquinone oxidoreductase (EC 1.3.5.1), encoded by RSc1993 or RSc1994 or RSc1995 or RSc1996.

Subsystem: Pyruvate metabolism